Ubiquinone and other terpenoid-quinone biosynthesis in Thermococcus sp. (strain CGMCC 1.5172 / 4557)
Subsystem of Path2Models BMID000000140922, a genome-scale metabolic model of Thermococcus sp. (strain CGMCC 1.5172 / 4557). It holds 5 reactions and 6 genes.
The model assigns no subsystems; reactions are grouped by the KEGG pathway of their KEGG reaction, so a group may be only a fragment of its pathway. Arrows are two-way because the pipeline did not curate directions.

1. 4-hydroxy-3-polyprenylbenzoate carboxy-lyase (MNXR59754_i), EC 4.1.1.-
   H(+) + 4-Hydroxy-3-polyprenylbenzoate ⇌ CO(2) + 2-Polyprenylphenol  (intracellular)
   Genes: GQS_RS01615 [GQS_01655]

2. 3-octaprenyl-4-hydroxybenzoate carboxy-lyase (MNXR3978_i), EC 4.1.1.-
   H(+) + 4-hydroxy-3-octaprenylbenzoate ⇌ CO(2) + 2-octaprenylphenol  (intracellular)
   Genes: GQS_RS01615 [GQS_01655]

3. L-tyrosine:2-oxoglutarate aminotransferase (MNXR32524_i), EC 2.6.1.1, 2.6.1.5, 2.6.1.57, 2.6.1.9
   2-oxoglutarate + L-tyrosine zwitterion ⇌ 3-(4-hydroxyphenyl)pyruvate + L-glutamate  (intracellular)
   Genes: GQS_RS09390 [GQS_09360] or GQS_RS01500 [GQS_01540]

4. Polyisopentenylpyrolinate:4-hydroxybenzoate nonaprenyltransferase (MNXR59756_i), EC 2.5.1.-, 2.5.1.39
   H(+) + diphosphate(3-) + 4-Hydroxy-3-polyprenylbenzoate ⇌ 4-hydroxybenzoate + all-trans-Polyprenyl diphosphate  (intracellular)
   Genes: GQS_RS05405 [GQS_05375] or GQS_RS09150 [GQS_09125]

5. all-trans-octaprenyl-diphosphate:4-hydroxybenzoate 3-octaprenyltransferase (MNXR55621_i), EC 2.5.1.-, 2.5.1.39
   4-hydroxybenzoate + all-trans-Octaprenyl diphosphate ⇌ diphosphate(3-) + 4-hydroxy-3-octaprenylbenzoate  (intracellular)
   Genes: GQS_RS05405 [GQS_05375] or GQS_RS09150 [GQS_09125] or MetaCyc_GHEX_1858_MONOMER